Reactions with no subsystem in Streptococcus pyogenes MGAS8232
Subsystem of AGORA2 Streptococcus pyogenes MGAS8232, a genome-scale metabolic model of Streptococcus pyogenes MGAS8232, version 2.01. It holds 2 reactions and 5 genes.

1. ATP synthase (four protons for one ATP) (ATPS4), EC 3.6.3.14
   ADP [cytosol] + 4 H+ [extracellular space] + phosphate [cytosol] => ATP [cytosol] + H2O [cytosol] + 3 H+ [cytosol]
   Genes: SPYM18_RS03540 and SPYM18_RS03525 and SPYM18_RS03545 and unknown genes and SPYM18_RS03530 and SPYM18_RS03535

2. bio1
   0.0079397 10-Formyltetrahydrofolate + 0.0079397 2-Demethylmenaquinone 8 + 0.0079397 5-Methyltetrahydrofolate + 0.0079397 acyl carrier protein + 0.0018061 Peptidoglycan polymer (n subunits) + 0.0079397 Adenosylcobalamin + 0.0018061 Anteisoheptadecanoyllipoteichoic acid (n=24), linked, unsubstituted + 0.0018061 Anteisoheptadecanoyllipoteichoic acid (n=24), linked, N-acetyl-D-glucosamine + 0.0018061 Anteisoheptadecanoyllipoteichoic acid (n=24), linked, D-alanine substituted + 0.0018061 Anteisoheptadecanoyllipoteichoic acid (n=24), linked, glucose substituted + 0.26756 L-alanine + 0.0079397 S-Adenosyl-L-methionine + 0.1934 L-arginine + 0.14833 L-asparagine + 0.14833 L-aspartate + 41.2914 ATP + 0.0079397 calcium(2+) + 0.0079397 Chloride + 0.0085871 cardiolipin (tetraoctadecanoyl, n-C18:0) + 0.0085871 cardiolipin (14-methyl-hexadecanoyl, anteiso-C17) + 0.0085871 cardiolipin (15-methyl-hexadecanoyl, iso-C17) + 0.0079397 CoA + 0.0079397 Co2+ + 0.026124 CTP + 0.0079397 Cu2+ + 0.056954 L-cysteine + 0.016529 dATP + 0.010348 dCTP + 0.010348 dGTP + DNA replication + 0.016529 dTTP + 0.0079397 FAD + 0.0079397 Fe2+ + 0.0079397 Fe3+ + 0.261 L-glutamine + 0.261 L-glutamate + 0.40933 Glycine + 0.0018061 glycerol teichoic acid (n=45), linked, unsubstituted + 0.0018061 glycerol teichoic acid (n=45), linked, D-ala substituted + 0.0018061 glycerol teichoic acid (n=45), linked, glucose substituted + 0.0079397 Reduced glutathione + 0.042403 GTP + 41.257 H+ + 0.081948 L-histidine + 0.0018061 Isoheptadecanoyllipoteichoic acid (n=24), linked, unsubstituted + 0.0018061 Isoheptadecanoyllipoteichoic acid (n=24), linked, N-acetyl-D-glucosamine + 0.0018061 Isoheptadecanoyllipoteichoic acid (n=24), linked, D-alanine substituted + 0.0018061 Isoheptadecanoyllipoteichoic acid (n=24), linked, glucose substituted + 0.27043 L-isoleucine + 0.0079397 potassium + 0.34746 L-leucine + 0.3237 L-lysine + 0.1135 L-methionine + 0.0079397 magnesium + 0.0079397 Mn2+ + 0.0079397 Menaquinone 8 + 0.0079397 NAD+ + 0.0079397 NADP+ + 0.0085871 phosphatidylethanolamine (dioctadecanoyl, n-C18:0) + 0.0085871 Phosphatidylethanolamine (14-methyl-hexadecanoyl, anteiso-C17) + 0.0085871 Phosphatidylethanolamine (15-methyl-hexadecanoyl, iso-C17) + 0.0085871 Phosphatidylglycerol (dioctadecanoyl, n-C18:0) + 0.0085871 Phosphatidylglycerol (14-methyl-hexadecanoyl, anteiso-C17) + 0.0085871 Phosphatidylglycerol (15-methyl-hexadecanoyl, iso-C17) + 0.17619 L-phenylalanine + 0.0079397 Protoheme + 0.16103 L-proline + Protein biosynthesis + 0.0079397 Putrescine + 0.0079397 Pyridoxal 5-phosphate + 0.0079397 Ubiquinone-8 + 0.0079397 Riboflavin + RNA transcription + 0.21675 L-serine + 0.0079397 Siroheme + 0.0079397 sulfate + 0.0079397 Spermidine + 0.0018061 Stearoyllipoteichoic acid (n=24), linked, unsubstituted + 0.0018061 Stearoyllipoteichoic acid (n=24), linked, N-acetyl-D-glucosamine + 0.0018061 Stearoyllipoteichoic acid (n=24), linked, D-alanine substituted + 0.0018061 Stearoyllipoteichoic acid (n=24), linked, glucose substituted + 0.0018061 minor teichoic acid (acetylgalactosamine glucose phosphate, n=30) + 0.0079397 5,6,7,8-Tetrahydrofolate + 0.0079397 Thiamine diphosphate + 0.18684 L-threonine + 0.054496 L-tryptophan + 0.11104 L-tyrosine + 0.0018061 Undecaprenyl diphosphate + 0.028225 UTP + 0.30772 L-valine + 0.0079397 Zinc => 0.0072242 Peptidoglycan polymer (n-1 subunits) + 41.257 ADP + 0.0079397 apoprotein + Produced biomass + 0.0079397 Cobinamide + 0.0079397 5,6-Dimethylbenzimidazole + 45.354 H2O + 41.2491 phosphate + 0.1849 Diphosphate  (cytosol)